One subsystem of all_models_refined (auz107/DS_Lab), a genome-scale metabolic model of Salmonella enterica: 10 reactions and 12 genes.

- L-Alanine ⇌ D-Alanine in the cytosol. alanine racemase (EC 5.1.1.1), encoded by STM4247 or STM1802.
- H2O + D-Alanine + Flavin-adenine-dinucleotide-oxidized → Ammonium + Pyruvate + Flavin-adenine-dinucleotide-reduced in the cytosol. D Amino acid dehydrogenase (EC 1.4.99.1), encoded by STM1803.
- 2-Oxoglutarate + L-Alanine ⇌ L-Glutamate + Pyruvate in the cytosol. L alanine transaminase (EC 2.6.1.2), no gene assigned.
- 2-Oxoglutarate + L-Aspartate ⇌ L-Glutamate + Oxaloacetate in the cytosol. aspartate transaminase (EC 2.6.1.1), encoded by STM0998.
- H2O + L-Asparagine → L-Aspartate + Ammonium in the periplasm. L asparaginase (EC 3.5.1.1, 3.5.1.38, 3.5.5.4), encoded by STM3106.
- L-Alanine + 3-Methyl-2-oxobutanoate → Pyruvate + L-Valine in the cytosol. Valine pyruvate aminotransferase, encoded by STM3665.
- H2O + L-Asparagine → Ammonium + L-Aspartate in the cytosol. L asparaginase (EC 3.5.1.1, 3.5.1.38, 3.5.5.4), encoded by STM1294 or STM0847 or STM3598.
- H2O + ATP + L-Glutamine + L-Aspartate → H + Diphosphate + AMP + L-Glutamate + L-Asparagine in the cytosol. asparagine synthase glutamine hydrolysing (EC 6.3.5.4), encoded by STM0680.
- ATP + Ammonium + L-Aspartate → H + Diphosphate + AMP + L-Asparagine in the cytosol. asparagine synthetase (EC 6.3.1.1, 6.3.5.4), encoded by STM3877.
- L-Aspartate → Ammonium + Fumarate in the cytosol. L aspartase (EC 4.3.1.1), encoded by STM4326.

Genes: STM4247, STM1802, STM1294, STM0847, STM3598, STM3106, STM0680, STM3877, STM4326, STM0998, STM1803, STM3665

Subsystem: Alanine and Aspartate Metabolism